A KEGG organism pathway
Organism: Dehalococcoides mccartyi CG4 (Prokaryotes > Bacteria > Chloroflexota > Dehalococcoides)
Derived from the reference map by orthology, which does not show that the pathway is active here.

Reaction sequence 1:
(1) D-Fructose 6-phosphate => D-Glucosamine 6-phosphate. L-Glutamine + D-Fructose 6-phosphate <=> L-Glutamate + D-Glucosamine 6-phosphate (R00768, EC 2.6.1.16). Catalysed by glutamine---fructose-6-phosphate transaminase (isomerizing): X793_02330.
(2) D-Glucosamine 6-phosphate <=> alpha-D-Glucosamine 1-phosphate. alpha-D-Glucosamine 1-phosphate <=> D-Glucosamine 6-phosphate (R02060, EC 5.4.2.10). Catalysed by phosphoglucosamine mutase: X793_02315.
(3) alpha-D-Glucosamine 1-phosphate => N-Acetyl-alpha-D-glucosamine 1-phosphate. Acetyl-CoA + alpha-D-Glucosamine 1-phosphate <=> CoA + N-Acetyl-alpha-D-glucosamine 1-phosphate (R05332, EC 2.3.1.157). Catalysed by UDP-N-acetylglucosamine diphosphorylase / glucose-1-phosphate thymidylyltransferase / UDP-N-acetylgalactosamine diphosphorylase / glucosamine-1-phosphate N-acetyltransferase / galactosamine-1-phosphate N-acetyltransferase: X793_02320.
(4) N-Acetyl-alpha-D-glucosamine 1-phosphate => UDP-N-acetyl-alpha-D-glucosamine. UTP + N-Acetyl-alpha-D-glucosamine 1-phosphate <=> Diphosphate + UDP-N-acetyl-alpha-D-glucosamine (R00416, EC 2.7.7.23). Catalysed by UDP-N-acetylglucosamine diphosphorylase / glucose-1-phosphate thymidylyltransferase / UDP-N-acetylgalactosamine diphosphorylase / glucosamine-1-phosphate N-acetyltransferase / galactosamine-1-phosphate N-acetyltransferase: X793_02320.

Reaction sequence 2 (genes listed for only part of it):
(1) D-Fructose 6-phosphate => D-Glucosamine 6-phosphate. Reaction R00768 (X793_02330), as in step 1 of reaction sequence 1.
(2) D-Glucosamine 6-phosphate <=> D-Galactosamine 6-phosphate. Reaction R12220. No gene is listed for this step.
(3) D-Galactosamine 6-phosphate <=> alpha-D-Galactosamine 1-phosphate. Reaction R12221. No gene is listed for this step.
(4) alpha-D-Galactosamine 1-phosphate => N-Acetyl-alpha-D-galactosamine 1-phosphate. Acetyl-CoA + alpha-D-Galactosamine 1-phosphate <=> CoA + N-Acetyl-alpha-D-galactosamine 1-phosphate (R12242, EC 2.3.1.276). Catalysed by UDP-N-acetylglucosamine diphosphorylase / glucose-1-phosphate thymidylyltransferase / UDP-N-acetylgalactosamine diphosphorylase / glucosamine-1-phosphate N-acetyltransferase / galactosamine-1-phosphate N-acetyltransferase: X793_02320.
(5) N-Acetyl-alpha-D-galactosamine 1-phosphate <=> UDP-N-acetyl-D-galactosamine. UTP + N-Acetyl-alpha-D-galactosamine 1-phosphate <=> Diphosphate + UDP-N-acetyl-D-galactosamine (R10183, EC 2.7.7.83). Catalysed by UDP-N-acetylglucosamine diphosphorylase / glucose-1-phosphate thymidylyltransferase / UDP-N-acetylgalactosamine diphosphorylase / glucosamine-1-phosphate N-acetyltransferase / galactosamine-1-phosphate N-acetyltransferase: X793_02320.

Reaction sequence 3 (genes listed for only part of it):
(1) D-Fructose 6-phosphate <=> D-Mannose 6-phosphate. D-Mannose 6-phosphate <=> D-Fructose 6-phosphate (R00772, EC 5.3.1.8). Catalysed by glucose/mannose-6-phosphate isomerase: X793_02220.
(2) D-Mannose 6-phosphate <=> D-Mannose 1-phosphate. Reaction R01818. No gene is listed for this step.
(3) D-Mannose 1-phosphate <=> GDP-mannose. GTP + D-Mannose 1-phosphate <=> Diphosphate + GDP-mannose (R00885, EC 2.7.7.13). Catalysed by mannose-1-phosphate guanylyltransferase: X793_05470.

Further reactions:
alpha-D-Glucose => alpha-D-Glucose 6-phosphate. ATP + alpha-D-Glucose <=> ADP + alpha-D-Glucose 6-phosphate (R01786, EC 2.7.1.2). Catalysed by glucokinase: X793_00245.
UDP-glucose <=> UDP-alpha-D-galactose (R00291, EC 5.1.3.2). Catalysed by UDP-glucose 4-epimerase: X793_00945.
alpha-D-Glucose 6-phosphate <=> beta-D-Fructose 6-phosphate (R02740, EC 5.3.1.9). Catalysed by glucose/mannose-6-phosphate isomerase: X793_02220.
alpha-D-Glucose 6-phosphate <=> D-Fructose 6-phosphate (R13199, EC 5.3.1.9). Catalysed by glucose/mannose-6-phosphate isomerase: X793_02220.
D-Glucose 1-phosphate => dTDP-glucose. dTTP + D-Glucose 1-phosphate <=> Diphosphate + dTDP-glucose (R02328, EC 2.7.7.24). Catalysed by glucose-1-phosphate thymidylyltransferase: X793_02325; UDP-N-acetylglucosamine diphosphorylase / glucose-1-phosphate thymidylyltransferase / UDP-N-acetylgalactosamine diphosphorylase / glucosamine-1-phosphate N-acetyltransferase / galactosamine-1-phosphate N-acetyltransferase: X793_02320.

This pathway is Amino sugar and nucleotide sugar metabolism - Dehalococcoides mccartyi CG4.
KEGG pathway dmy00520
Class: Metabolism > Glycan biosynthesis and metabolism

Modules complete in this genome:
UDP-GlcNAc biosynthesis, prokaryotes, Fru-6P => UDP-GlcNAc (M00909)
